Pathway: Microbial metabolism in diverse environments - Pseudomonas oryziphila (part 2 of 2)
KEGG pathway pory01120
Organism: Pseudomonas oryziphila (Prokaryotes > Bacteria > other Gammaproteobacteria > Pseudomonas)
Projected from a reference pathway through KEGG orthologs, so not all of it need apply to this organism.

Further reactions
* (S)-Malate <=> Glyoxylate. (S)-Malate + CoA <=> Acetyl-CoA + H2O + Glyoxylate (R00472, EC 2.3.3.9). Catalysed by malate synthase: EJA05_01930.
* Pyruvate <=> Phosphoenolpyruvate. ATP + Pyruvate <=> ADP + Phosphoenolpyruvate (R00200, EC 2.7.1.40). Catalysed by pyruvate kinase: pyk (EJA05_08800), pyk (EJA05_23340).
* Phosphonoacetaldehyde <=> Acetaldehyde. Phosphonoacetaldehyde + H2O <=> Acetaldehyde + Orthophosphate (R00747, EC 3.11.1.1). Catalysed by phosphonoacetaldehyde hydrolase: EJA05_19120.
* Pyruvate <=> Acetyl-CoA. Pyruvate + CoA + NAD+ <=> Acetyl-CoA + CO2 + NADH + H+ (R00209, EC 1.2.1.104). Catalysed by pyruvate dehydrogenase E1 component: aceE (EJA05_01850), mdeB (EJA05_04920); dihydrolipoyl dehydrogenase: lpdA (EJA05_19390), lpdA (EJA05_20250), lpdA (EJA05_27945); pyruvate dehydrogenase E2 component (dihydrolipoyllysine-residue acetyltransferase): aceF (EJA05_01845), EJA05_25055.
* Pyruvate + Succinate semialdehyde <=> 2,4-Dihydroxyhept-2-enedioate. Succinate semialdehyde + Pyruvate <=> 2,4-Dihydroxyhept-2-enedioate (R01647, EC 4.1.2.52). Catalysed by 4-hydroxy-2-oxoheptanedioate aldolase: hpaI (EJA05_13145).
* Succinate semialdehyde <=> Succinate. Succinate semialdehyde + NAD+ + H2O <=> Succinate + NADH + H+ (R00713, EC 1.2.1.16, 1.2.1.24). Catalysed by succinate-semialdehyde dehydrogenase / glutarate-semialdehyde dehydrogenase: EJA05_27155; succinate-semialdehyde dehydrogenase: EJA05_12875.
* Succinate semialdehyde <=> Succinate. Succinate semialdehyde + NADP+ + H2O <=> Succinate + NADPH + H+ (R00714, EC 1.2.1.16, 1.2.1.79). Catalysed by succinate-semialdehyde dehydrogenase / glutarate-semialdehyde dehydrogenase: EJA05_27155; succinate-semialdehyde dehydrogenase: EJA05_12875.
* (S)-3-Hydroxybutanoyl-CoA <=> Acetoacetyl-CoA. (S)-3-Hydroxybutanoyl-CoA + NADP+ <=> Acetoacetyl-CoA + NADPH + H+ (R01976, EC 1.1.1.157). Catalysed by 3-hydroxybutyryl-CoA dehydrogenase: EJA05_12400, paaC.
* 4-Methylcatechol <=> 3-Methyl-cis,cis-hexadienedioate. 4-Methylcatechol + Oxygen <=> 3-Methyl-cis,cis-hexadienedioate (R05299, EC 1.13.11.1). Catalysed by catechol 1,2-dioxygenase: catA.
* 3-Methyl-cis,cis-hexadienedioate <=> 3-Methylmuconolactone (R09229, EC 5.5.1.1). Catalysed by muconate cycloisomerase: EJA05_13810.
* L-Glutamate <=> L-Glutamine. 2 L-Glutamate + NADP+ <=> L-Glutamine + 2-Oxoglutarate + NADPH + H+ (R00114, EC 1.4.1.13). Catalysed by glutamate synthase (NADPH) large chain: EJA05_26500; glutamate synthase (NADPH) small chain: EJA05_26495.
* L-Glutamate <=> 2-Oxoglutarate. L-Glutamate + NAD+ + H2O <=> 2-Oxoglutarate + Ammonia + NADH + H+ (R00243, EC 1.4.1.2). Catalysed by glutamate dehydrogenase: EJA05_19890.
* 2-Oxoglutarate <=> Succinyl-CoA. 2-Oxoglutarate + CoA + NAD+ <=> Succinyl-CoA + CO2 + NADH + H+ (R08549, EC 1.2.1.105). Catalysed by 2-oxoglutarate dehydrogenase E1 component: EJA05_19400; dihydrolipoyl dehydrogenase: lpdA; 2-oxoglutarate dehydrogenase E2 component (dihydrolipoamide succinyltransferase): odhB (EJA05_19395).
* 4-Aminobutanoate <=> Succinate semialdehyde. 4-Aminobutanoate + 2-Oxoglutarate <=> Succinate semialdehyde + L-Glutamate (R01648, EC 2.6.1.19). Catalysed by 5-aminovalerate/4-aminobutyrate aminotransferase: EJA05_27150.
* L-Glutamate <=> L-Glutamyl-tRNA(Glu). tRNA(Glu) + L-Glutamate + ATP <=> L-Glutamyl-tRNA(Glu) + Diphosphate + AMP (R05578, EC 6.1.1.17). Catalysed by glutamyl-tRNA synthetase: EJA05_08235.
* L-Glutamyl-tRNA(Glu) <=> (S)-4-Amino-5-oxopentanoate. L-Glutamyl-tRNA(Glu) + NADPH + H+ <=> (S)-4-Amino-5-oxopentanoate + tRNA(Glu) + NADP+ (R04109, EC 1.2.1.70). Catalysed by glutamyl-tRNA reductase: EJA05_24065.
* (S)-4-Amino-5-oxopentanoate <=> 5-Aminolevulinate. 5-Aminolevulinate <=> (S)-4-Amino-5-oxopentanoate (R02272, EC 5.4.3.8). Catalysed by glutamate-1-semialdehyde 2,1-aminomutase: hemL (EJA05_03415).
* 5-Aminolevulinate <=> Porphobilinogen. 2 5-Aminolevulinate <=> Porphobilinogen + 2 H2O (R00036, EC 4.2.1.24). Catalysed by porphobilinogen synthase: hemB (EJA05_00960).
* Porphobilinogen <=> Hydroxymethylbilane. 4 Porphobilinogen + H2O <=> Hydroxymethylbilane + 4 Ammonia (R00084, EC 2.5.1.61). Catalysed by hydroxymethylbilane synthase: EJA05_00770.
* Hydroxymethylbilane <=> Uroporphyrinogen III. Hydroxymethylbilane <=> Uroporphyrinogen III + H2O (R03165, EC 4.2.1.75). Catalysed by uroporphyrinogen-III synthase: EJA05_00775.
* Uroporphyrinogen III <=> Precorrin 2. 2 S-Adenosyl-L-methionine + Uroporphyrinogen III <=> 2 S-Adenosyl-L-homocysteine + Precorrin 2 (R03194, EC 2.1.1.107). Catalysed by uroporphyrin-III C-methyltransferase / precorrin-2 dehydrogenase / sirohydrochlorin ferrochelatase: cobA (EJA05_17910); uroporphyrin-III C-methyltransferase: cobA (EJA05_19840); uroporphyrin-III C-methyltransferase: EJA05_00780.
* Precorrin 2 <=> Sirohydrochlorin. Precorrin 2 + NAD+ <=> Sirohydrochlorin + NADH + H+ (R03947, EC 1.3.1.76). Catalysed by uroporphyrin-III C-methyltransferase / precorrin-2 dehydrogenase / sirohydrochlorin ferrochelatase: cobA.
* Isocitrate <=> Glyoxylate. Isocitrate <=> Succinate + Glyoxylate (R00479, EC 4.1.3.1). Catalysed by isocitrate/methylisocitrate lyase: aceA.
* 3-Phospho-D-glycerate <=> 3-Phosphonooxypyruvate. 3-Phospho-D-glycerate + NAD+ <=> 3-Phosphonooxypyruvate + NADH + H+ (R01513, EC 1.1.1.95). Catalysed by D-3-phosphoglycerate dehydrogenase / 2-oxoglutarate reductase: EJA05_26945.
* D-Glyceraldehyde 3-phosphate <=> 3-Phospho-D-glycerate. D-Glyceraldehyde 3-phosphate + NADP+ + H2O <=> 3-Phospho-D-glycerate + NADPH + H+ (R01058, EC 1.2.1.9). Catalysed by glyceraldehyde-3-phosphate dehydrogenase (NADP+): EJA05_12675.
* D-Ribose 5-phosphate <=> 5-Phospho-alpha-D-ribose 1-diphosphate. ATP + D-Ribose 5-phosphate <=> AMP + 5-Phospho-alpha-D-ribose 1-diphosphate (R01049, EC 2.7.6.1). Catalysed by ribose-phosphate pyrophosphokinase: EJA05_24155.
* N6-Hydroxy-L-lysine <=> N6-Acetyl-N6-hydroxy-L-lysine. Acetyl-CoA + N6-Hydroxy-L-lysine <=> CoA + N6-Acetyl-N6-hydroxy-L-lysine (R03168, EC 2.3.1.102). Catalysed by acetyl CoA:N6-hydroxylysine acetyl transferase: EJA05_19585.
* L-Serine <=> O-Acetyl-L-serine. L-Serine + Acetyl-CoA <=> O-Acetyl-L-serine + CoA (R00586, EC 2.3.1.30). Catalysed by serine O-acetyltransferase: EJA05_12760, cysE (EJA05_23195), EJA05_27075.
* Hydrogen sulfide + O-Acetyl-L-serine <=> Acetate + L-Cysteine. O-Acetyl-L-serine + Hydrogen sulfide <=> L-Cysteine + Acetate (R00897, EC 2.5.1.47). Catalysed by cysteine synthase: cysK (EJA05_07300).
* L-Serine <=> 5,10-Methylenetetrahydromethanopterin. L-Serine + 5,6,7,8-Tetrahydromethanopterin <=> 5,10-Methylenetetrahydromethanopterin + Glycine + H2O (R09099, EC 2.1.2.1). Catalysed by glycine hydroxymethyltransferase: EJA05_01755, EJA05_24440.
* 2-Phospho-D-glycerate <=> 3-Phospho-D-glycerate (R01518, EC 5.4.2.12). Catalysed by 2,3-bisphosphoglycerate-independent phosphoglycerate mutase: EJA05_26300.
* alpha-D-Glucose 6-phosphate <=> beta-D-Fructose 6-phosphate (R02740, EC 5.3.1.9). Catalysed by glucose-6-phosphate isomerase: EJA05_03970.
* Toluate <=> cis-1,2-Dihydroxy-4-methylcyclohexa-3,5-diene-1-carboxylate. Toluate + Oxygen + NADPH + H+ <=> cis-1,2-Dihydroxy-4-methylcyclohexa-3,5-diene-1-carboxylate + NADP+ (R05291, EC 1.14.12.-). Catalysed by benzoate/toluate 1,2-dioxygenase subunit alpha: benA; benzoate/toluate 1,2-dioxygenase subunit beta: benB; benzoate/toluate 1,2-dioxygenase reductase component: EJA05_13825.
* cis-1,2-Dihydroxy-4-methylcyclohexa-3,5-diene-1-carboxylate <=> 4-Methylcatechol. cis-1,2-Dihydroxy-4-methylcyclohexa-3,5-diene-1-carboxylate + NADP+ <=> 4-Methylcatechol + CO2 + NADPH + H+ (R05293, EC 1.3.1.67). Catalysed by dihydroxycyclohexadiene carboxylate dehydrogenase: EJA05_13820.
* Homogentisate <=> 4-Maleylacetoacetate. Homogentisate + Oxygen <=> 4-Maleylacetoacetate (R02519, EC 1.13.11.5). Catalysed by homogentisate 1,2-dioxygenase: EJA05_04580.
* 4-Maleylacetoacetate <=> 4-Fumarylacetoacetate (R03181, EC 5.2.1.2). Catalysed by maleylacetoacetate isomerase: maiA (EJA05_04590).
* 4-Hydroxybenzoate <=> Phenol. 4-Hydroxybenzoate <=> Phenol + CO2 (R01238, EC 4.1.1.61). Catalysed by flavin prenyltransferase: EJA05_03230.
* 3,4-Dihydroxybenzoate <=> 3-Carboxy-cis,cis-muconate. 3,4-Dihydroxybenzoate + Oxygen <=> 3-Carboxy-cis,cis-muconate (R01631, EC 1.13.11.3). Catalysed by protocatechuate 3,4-dioxygenase, alpha subunit: pcaG (EJA05_24570); protocatechuate 3,4-dioxygenase, beta subunit: pcaH (EJA05_24575).
* Formate <=> CO2. Formate + NAD+ <=> H+ + CO2 + NADH (R00519, EC 1.17.1.9). Catalysed by formate dehydrogenase major subunit: fdnG (EJA05_02935), EJA05_09730; formate dehydrogenase iron-sulfur subunit: fdxH (EJA05_02940), EJA05_09725; formate dehydrogenase subunit delta: EJA05_09735; formate dehydrogenase subunit gamma: EJA05_02945, EJA05_09720.
* 4-Hydroxybenzoate <=> 3,4-Dihydroxybenzoate. 4-Hydroxybenzoate + Oxygen + NADPH + H+ <=> 3,4-Dihydroxybenzoate + NADP+ + H2O (R01298, EC 1.14.13.2). Catalysed by p-hydroxybenzoate 3-monooxygenase: pobA (EJA05_14975).
* 4-Hydroxybenzoate <=> 4-Hydroxybenzoyl-CoA. 4-Hydroxybenzoyl-CoA + H2O <=> 4-Hydroxybenzoate + CoA (R01301, EC 3.1.2.23). Catalysed by 4-hydroxybenzoyl-CoA thioesterase: ybgC (EJA05_21580).
* Benzoate <=> (1R,6S)-1,6-Dihydroxycyclohexa-2,4-diene-1-carboxylate. Benzoate + NADPH + H+ + Oxygen <=> (1R,6S)-1,6-Dihydroxycyclohexa-2,4-diene-1-carboxylate + NADP+ (R05622, EC 1.14.12.10). Catalysed by benzoate/toluate 1,2-dioxygenase subunit alpha: benA; benzoate/toluate 1,2-dioxygenase subunit beta: benB; benzoate/toluate 1,2-dioxygenase reductase component: EJA05_13825.
* Methylamine <=> Formaldehyde. Methylamine + H2O + 2 Amicyanin <=> Formaldehyde + Ammonia + 2 Reduced amicyanin + 2 H+ (R00606, EC 1.4.9.1). Catalysed by quinohemoprotein amine dehydrogenase: peaA (EJA05_14485).
* Formaldehyde <=> Formate. Formaldehyde + NAD+ + H2O <=> Formate + NADH + H+ (R00604, EC 1.2.1.46). Catalysed by glutathione-independent formaldehyde dehydrogenase: fdhA (EJA05_01785).
* S-(Hydroxymethyl)glutathione <=> S-Formylglutathione. S-(Hydroxymethyl)glutathione + NAD+ <=> S-Formylglutathione + NADH + H+ (R06983, EC 1.1.1.284). Catalysed by S-(hydroxymethyl)glutathione dehydrogenase / alcohol dehydrogenase: EJA05_21925.
* S-Formylglutathione <=> Formate. S-Formylglutathione + H2O <=> Formate + Glutathione (R00527, EC 3.1.2.12). Catalysed by S-formylglutathione hydrolase: fghA (EJA05_21920).
* D-Gluconic acid <=> 6-Phospho-D-gluconate. ATP + D-Gluconic acid <=> ADP + 6-Phospho-D-gluconate (R01737, EC 2.7.1.12). Catalysed by gluconokinase: EJA05_14605.
* D-Gluconic acid <=> 2-Keto-D-gluconic acid. D-Gluconic acid + NADP+ <=> 2-Keto-D-gluconic acid + NADPH + H+ (R01739, EC 1.1.1.215). Catalysed by glyoxylate/hydroxypyruvate/2-ketogluconate reductase: EJA05_04680.
* L-Aspartate 4-semialdehyde <=> (2S,4S)-4-Hydroxy-2,3,4,5-tetrahydrodipicolinate. L-Aspartate 4-semialdehyde + Pyruvate <=> (2S,4S)-4-Hydroxy-2,3,4,5-tetrahydrodipicolinate + H2O (R10147, EC 4.3.3.7). Catalysed by 4-hydroxy-tetrahydrodipicolinate synthase: EJA05_12510, dapA (EJA05_15200), EJA05_21035.
* 2-Oxohept-3-enedioate <=> 2,4-Dihydroxyhept-2-enedioate. 2-Oxohept-3-enedioate + H2O <=> 2,4-Dihydroxyhept-2-enedioate (R04132, EC 4.2.1.-). Catalysed by 2-oxo-hept-3-ene-1,7-dioate hydratase: hpaH (EJA05_13150).
* 3-Hydroxypimeloyl-CoA <=> 3-Oxopimeloyl-CoA. 3-Hydroxypimeloyl-CoA + NAD+ <=> 3-Oxopimeloyl-CoA + NADH + H+ (R05305, EC 1.1.1.35). Catalysed by 3-hydroxyacyl-CoA dehydrogenase / enoyl-CoA hydratase / 3-hydroxybutyryl-CoA epimerase / enoyl-CoA isomerase: fadB.
* 3-Oxopimeloyl-CoA <=> Glutaryl-CoA. 3-Oxopimeloyl-CoA + CoA <=> Glutaryl-CoA + Acetyl-CoA (R05586, EC 2.3.1.16). Catalysed by acetyl-CoA acyltransferase: fadA.
* Xanthine <=> Urate. Xanthine + NAD+ + H2O <=> Urate + NADH + H+ (R02103, EC 1.17.1.4). Catalysed by xanthine dehydrogenase small subunit: xdhA (EJA05_19760); xanthine dehydrogenase large subunit: xdhB (EJA05_19765).
* 5-Hydroxyisourate <=> 5-Hydroxy-2-oxo-4-ureido-2,5-dihydro-1H-imidazole-5-carboxylate. 5-Hydroxyisourate + H2O <=> 5-Hydroxy-2-oxo-4-ureido-2,5-dihydro-1H-imidazole-5-carboxylate (R06601, EC 3.5.2.17). Catalysed by 5-hydroxyisourate hydrolase: uraH (EJA05_08885).
* (S)-Allantoin <=> Allantoate. (S)-Allantoin + H2O <=> Allantoate (R02425, EC 3.5.2.5). Catalysed by allantoinase: puuE (EJA05_08880).
* Urea <=> HCO3- + Ammonia. Urea + 2 H2O <=> HCO3- + 2 Ammonia (R13420, EC 3.5.1.5). Catalysed by urease subunit alpha: ureC (EJA05_15830); urease subunit beta: EJA05_15835; urease subunit gamma: EJA05_15840.
* Ammonia <=> L-Glutamine. ATP + L-Glutamate + Ammonia <=> ADP + Orthophosphate + L-Glutamine (R00253, EC 6.3.1.2). Catalysed by glutamine synthetase: EJA05_01140, EJA05_01145, EJA05_12850, EJA05_16630, EJA05_20225, EJA05_20745, glnA (EJA05_26255), EJA05_27575.
* (S)-Ureidoglycine <=> (S)-Ureidoglycolate. (S)-Ureidoglycine + H2O <=> (S)-Ureidoglycolate + Ammonia (R05554, EC 3.5.3.26). Catalysed by (S)-ureidoglycine aminohydrolase: EJA05_14885.
* (S)-Allantoin <=> (R)(-)-Allantoin (R03925, EC 5.1.99.3). Catalysed by allantoin racemase: EJA05_08730.
* Acrylic acid <=> Propenoyl-CoA. Acetyl-CoA + Acrylic acid <=> Acetate + Propenoyl-CoA (R05509, EC 2.8.3.12). Catalysed by glutaconate CoA-transferase, subunit A: EJA05_05315; glutaconate CoA-transferase, subunit B: EJA05_05320.
* Acrylic acid <=> Acrylamide. Acrylic acid + Ammonia <=> Acrylamide + H2O (R05551, EC 3.5.1.4). Catalysed by amidase: EJA05_18110.
* 3'-Phosphoadenylyl sulfate <=> Adenylyl sulfate. 3'-Phosphoadenylyl sulfate + H2O <=> Adenylyl sulfate + Orthophosphate (R00508, EC 3.1.3.7). Catalysed by 3'(2'), 5'-bisphosphate nucleotidase: cysQ (EJA05_01390).
* O-Succinyl-L-homoserine + Hydrogen sulfide <=> L-Homocysteine + Succinate (R01288, EC 2.5.1.48, 2.5.1.-). Catalysed by cystathionine gamma-synthase: EJA05_10885; O-succinylhomoserine sulfhydrylase: EJA05_08380.
* Hydrogen sulfide <=> Polysulfide. n Hydrogen sulfide + n Quinone <=> Polysulfide + n Hydroquinone (R10152, EC 1.8.5.4). Catalysed by sulfide:quinone oxidoreductase: EJA05_00045.
* Thiosulfate <=> Sulfite. Thiosulfate + Cyanide ion <=> Sulfite + Thiocyanate (R01931, EC 2.8.1.1). Catalysed by thiosulfate/3-mercaptopyruvate sulfurtransferase: EJA05_25530, EJA05_26720; thiosulfate sulfurtransferase: glpE (EJA05_02215).
* Carbamoyl phosphate <=> Ammonia + CO2. ATP + Ammonia + HCO3- <=> ADP + Carbamoyl phosphate + H2O (R00150, EC 2.7.2.2). Catalysed by carbamate kinase: arcC (EJA05_22575).
* D-Glucose 1-phosphate <=> UDP-glucose. UTP + D-Glucose 1-phosphate <=> Diphosphate + UDP-glucose (R00289, EC 2.7.7.9). Catalysed by UTP--glucose-1-phosphate uridylyltransferase: galU (EJA05_18575).
* UDP-glucose <=> UDP-glucuronate. UDP-glucose + H2O + 2 NAD+ <=> UDP-glucuronate + 2 NADH + 2 H+ (R00286, EC 1.1.1.22). Catalysed by UDPglucose 6-dehydrogenase: EJA05_15035.
* O-Phospho-L-serine <=> L-Serine. O-Phospho-L-serine + H2O <=> L-Serine + Orthophosphate (R00582, EC 3.1.3.3). Catalysed by phosphoserine phosphatase: serB (EJA05_25545).
* (R)-Lactate <=> Pyruvate. (R)-Lactate + NAD+ <=> Pyruvate + NADH + H+ (R00704, EC 1.1.1.28). Catalysed by D-lactate dehydrogenase: EJA05_06685.
* Ethanol <=> Acetaldehyde. Ethanol + NADP+ <=> Acetaldehyde + NADPH + H+ (R00746, EC 1.1.1.2). Catalysed by alcohol dehydrogenase (NADP+): EJA05_16215.
* Ethanol <=> Acetaldehyde. Ethanol + NAD+ <=> Acetaldehyde + NADH + H+ (R00754, EC 1.1.1.1). Catalysed by S-(hydroxymethyl)glutathione dehydrogenase / alcohol dehydrogenase: EJA05_21925; alcohol dehydrogenase: EJA05_14525.
* D-Fructose 1-phosphate <=> Glycerone phosphate. D-Fructose 1-phosphate <=> Glycerone phosphate + D-Glyceraldehyde (R02568, EC 4.1.2.13). Catalysed by fructose-bisphosphate aldolase, class II: fba.
* alpha-D-Glucose <=> beta-D-Glucose (R01602, EC 5.1.3.3). Catalysed by aldose 1-epimerase: EJA05_06475.
* beta-D-Glucose <=> beta-D-Glucose 6-phosphate. ATP + beta-D-Glucose <=> ADP + beta-D-Glucose 6-phosphate (R01600, EC 2.7.1.2). Catalysed by glucokinase: EJA05_22510.
* alpha-D-Glucose <=> alpha-D-Glucose 6-phosphate. ATP + alpha-D-Glucose <=> ADP + alpha-D-Glucose 6-phosphate (R01786, EC 2.7.1.2). Catalysed by glucokinase: EJA05_22510.
* D-Glucose 1-phosphate <=> alpha-D-Glucose 6-phosphate (R00959, EC 5.4.2.2). Catalysed by phosphoglucomutase: EJA05_15020; phosphomannomutase / phosphoglucomutase: EJA05_27510.
* Butanoyl-CoA <=> Crotonoyl-CoA. Butanoyl-CoA + NAD+ <=> Crotonoyl-CoA + NADH + H+ (R01171, EC 1.3.1.44). Catalysed by enoyl-[acyl-carrier protein] reductase / trans-2-enoyl-CoA reductase (NAD+): EJA05_04500.
* Butanoyl-CoA <=> Crotonoyl-CoA. Butanoyl-CoA + FAD <=> FADH2 + Crotonoyl-CoA (R01175, EC 1.3.8.1). Catalysed by butyryl-CoA dehydrogenase: EJA05_19075.
* Pyridoxamine <=> Pyridoxal. Pyridoxamine + H2O + Oxygen <=> Pyridoxal + Ammonia + Hydrogen peroxide (R01710, EC 1.4.3.5). Catalysed by pyridoxamine 5'-phosphate oxidase: pdxH (EJA05_06255).
* Pyridoxine <=> Pyridoxal. Pyridoxine + Oxygen <=> Pyridoxal + Hydrogen peroxide (R01711, EC 1.4.3.5). Catalysed by pyridoxamine 5'-phosphate oxidase: pdxH.
* L-Homoserine <=> O-Phospho-L-homoserine. ATP + L-Homoserine <=> ADP + O-Phospho-L-homoserine (R01771, EC 2.7.1.39). Catalysed by homoserine kinase type II: EJA05_00395.
* O-Phospho-L-homoserine <=> L-Threonine. O-Phospho-L-homoserine + H2O <=> L-Threonine + Orthophosphate (R01466, EC 4.2.3.1). Catalysed by threonine synthase: EJA05_10870, EJA05_22220.
* L-Threonine <=> Glycine. L-Threonine <=> Glycine + Acetaldehyde (R00751, EC 4.1.2.48). Catalysed by threonine aldolase: EJA05_01745.
* L-Homoserine <=> L-Aspartate 4-semialdehyde. L-Homoserine + NAD+ <=> L-Aspartate 4-semialdehyde + NADH + H+ (R01773, EC 1.1.1.3). Catalysed by homoserine dehydrogenase: EJA05_10860, EJA05_22225.
* L-Homoserine <=> L-Aspartate 4-semialdehyde. L-Homoserine + NADP+ <=> L-Aspartate 4-semialdehyde + NADPH + H+ (R01775, EC 1.1.1.3). Catalysed by homoserine dehydrogenase: EJA05_10860, EJA05_22225.
* L-Homoserine <=> O-Succinyl-L-homoserine. Succinyl-CoA + L-Homoserine <=> CoA + O-Succinyl-L-homoserine (R01777, EC 2.3.1.46). Catalysed by homoserine O-acetyltransferase/O-succinyltransferase: EJA05_26610.
* 4-Hydroxyphenylacetate <=> 3,4-Dihydroxyphenylacetate. 4-Hydroxyphenylacetate + Oxygen + NADH + H+ <=> 3,4-Dihydroxyphenylacetate + NAD+ + H2O (R02698, EC 1.14.14.9). Catalysed by 4-hydroxyphenylacetate 3-monooxygenase: EJA05_13105.
* N-Succinyl-LL-2,6-diaminoheptanedioate <=> LL-2,6-Diaminoheptanedioate. N-Succinyl-LL-2,6-diaminoheptanedioate + H2O <=> Succinate + LL-2,6-Diaminoheptanedioate (R02734, EC 3.5.1.18). Catalysed by succinyl-diaminopimelate desuccinylase: EJA05_22135.
* LL-2,6-Diaminoheptanedioate <=> meso-2,6-Diaminoheptanedioate (R02735, EC 5.1.1.7). Catalysed by diaminopimelate epimerase: EJA05_00710.
* meso-2,6-Diaminoheptanedioate <=> L-Lysine. meso-2,6-Diaminoheptanedioate <=> L-Lysine + CO2 (R00451, EC 4.1.1.20). Catalysed by diaminopimelate decarboxylase: lysA (EJA05_00715), EJA05_19225.
* L-Fuculose 1-phosphate <=> (S)-Lactaldehyde + Glycerone phosphate. L-Fuculose 1-phosphate <=> Glycerone phosphate + (S)-Lactaldehyde (R02262, EC 4.1.2.17). Catalysed by L-fuculose-phosphate aldolase: EJA05_12515.
* D-Fructose <=> D-Fructose 1-phosphate. Protein N(pi)-phospho-L-histidine + D-Fructose <=> Protein histidine + D-Fructose 1-phosphate (R03232, EC 2.7.1.202). Catalysed by fructose PTS system EIIBC or EIIC component: EJA05_23740.
* 2-Carboxy-2,5-dihydro-5-oxofuran-2-acetate <=> 3-Carboxy-cis,cis-muconate (R03307, EC 5.5.1.2). Catalysed by 3-carboxy-cis,cis-muconate cycloisomerase: EJA05_05335.
* 2-Carboxy-2,5-dihydro-5-oxofuran-2-acetate <=> 2-Oxo-2,3-dihydrofuran-5-acetate. 2-Carboxy-2,5-dihydro-5-oxofuran-2-acetate <=> 2-Oxo-2,3-dihydrofuran-5-acetate + CO2 (R03470, EC 4.1.1.44). Catalysed by 4-carboxymuconolactone decarboxylase: pcaC (EJA05_05345), EJA05_16015, EJA05_22920.
* 3-Hydroxy-3-(4-methylpent-3-en-1-yl)glutaryl-CoA <=> 7-Methyl-3-oxo-6-octenoyl-CoA. 3-Hydroxy-3-(4-methylpent-3-en-1-yl)glutaryl-CoA <=> 7-Methyl-3-oxo-6-octenoyl-CoA + Acetate (R08090, EC 4.1.3.4). Catalysed by hydroxymethylglutaryl-CoA lyase: EJA05_11690.
* 7-Methyl-3-oxo-6-octenoyl-CoA <=> 5-Methylhex-4-enoyl-CoA + Acetyl-CoA. 7-Methyl-3-oxo-6-octenoyl-CoA + CoA <=> 5-Methylhex-4-enoyl-CoA + Acetyl-CoA (R08091, EC 2.3.1.16). Catalysed by acetyl-CoA acyltransferase: fadA.
* (2E)-5-Methylhexa-2,4-dienoyl-CoA <=> 3-Hydroxy-5-methylhex-4-enoyl-CoA. (2E)-5-Methylhexa-2,4-dienoyl-CoA + H2O <=> 3-Hydroxy-5-methylhex-4-enoyl-CoA (R08093, EC 4.2.1.17). Catalysed by enoyl-CoA hydratase: EJA05_13305, EJA05_19070; 3-hydroxyacyl-CoA dehydrogenase / enoyl-CoA hydratase / 3-hydroxybutyryl-CoA epimerase / enoyl-CoA isomerase: fadB.
* 3-Hydroxy-5-methylhex-4-enoyl-CoA <=> 5-Methyl-3-oxo-4-hexenoyl-CoA. 3-Hydroxy-5-methylhex-4-enoyl-CoA + NAD+ <=> 5-Methyl-3-oxo-4-hexenoyl-CoA + NADH + H+ (R08094, EC 1.1.1.35). Catalysed by 3-hydroxyacyl-CoA dehydrogenase / enoyl-CoA hydratase / 3-hydroxybutyryl-CoA epimerase / enoyl-CoA isomerase: fadB.
* 5-Methyl-3-oxo-4-hexenoyl-CoA <=> 3-Methylcrotonyl-CoA. 5-Methyl-3-oxo-4-hexenoyl-CoA + CoA <=> 3-Methylcrotonyl-CoA + Acetyl-CoA (R08095, EC 2.3.1.16). Catalysed by acetyl-CoA acyltransferase: fadA.
* 2-Aminoethylphosphonate <=> Phosphonoacetaldehyde. 2-Aminoethylphosphonate + Pyruvate <=> Phosphonoacetaldehyde + L-Alanine (R04152, EC 2.6.1.37). Catalysed by 2-aminoethylphosphonate-pyruvate transaminase: EJA05_19115.
* O-Phospho-L-serine <=> 3-Phosphonooxypyruvate. O-Phospho-L-serine + 2-Oxoglutarate <=> 3-Phosphonooxypyruvate + L-Glutamate (R04173, EC 2.6.1.52). Catalysed by phosphoserine aminotransferase: serC (EJA05_07450).
* 2,3,4,5-Tetrahydrodipicolinate <=> (2S,4S)-4-Hydroxy-2,3,4,5-tetrahydrodipicolinate. 2,3,4,5-Tetrahydrodipicolinate + NAD+ + H2O <=> (2S,4S)-4-Hydroxy-2,3,4,5-tetrahydrodipicolinate + NADH + H+ (R04198, EC 1.17.1.8). Catalysed by 4-hydroxy-tetrahydrodipicolinate reductase: EJA05_03830.
* 2,3,4,5-Tetrahydrodipicolinate <=> (2S,4S)-4-Hydroxy-2,3,4,5-tetrahydrodipicolinate. 2,3,4,5-Tetrahydrodipicolinate + NADP+ + H2O <=> (2S,4S)-4-Hydroxy-2,3,4,5-tetrahydrodipicolinate + NADPH + H+ (R04199, EC 1.17.1.8). Catalysed by 4-hydroxy-tetrahydrodipicolinate reductase: EJA05_03830.
* 3-Chloro-cis,cis-muconate <=> Protoanemonin. 3-Chloro-cis,cis-muconate <=> Protoanemonin + Hydrochloric acid + CO2 (R05390, EC 5.5.1.1). Catalysed by muconate cycloisomerase: EJA05_13810.
* 2,3,4,5-Tetrahydrodipicolinate <=> N-Succinyl-2-L-amino-6-oxoheptanedioate. Succinyl-CoA + 2,3,4,5-Tetrahydrodipicolinate + H2O <=> CoA + N-Succinyl-2-L-amino-6-oxoheptanedioate (R04365, EC 2.3.1.117). Catalysed by 2,3,4,5-tetrahydropyridine-2,6-dicarboxylate N-succinyltransferase: dapD (EJA05_22080).
* N-Succinyl-LL-2,6-diaminoheptanedioate <=> N-Succinyl-2-L-amino-6-oxoheptanedioate. N-Succinyl-LL-2,6-diaminoheptanedioate + 2-Oxoglutarate <=> N-Succinyl-2-L-amino-6-oxoheptanedioate + L-Glutamate (R04475, EC 2.6.1.17). Catalysed by acetylornithine/N-succinyldiaminopimelate aminotransferase: EJA05_02010; N-succinyldiaminopimelate aminotransferase: dapC (EJA05_22060).
* Chloroacetaldehyde <=> Chloroacetic acid. Chloroacetaldehyde + NAD+ + H2O <=> Chloroacetic acid + NADH + H+ (R05286, EC 1.2.1.3). Catalysed by aldehyde dehydrogenase (NAD+): EJA05_15305.
* 4-Methylmuconolactone <=> 3-Methyl-cis,cis-hexadienedioate (R05300, EC 5.5.1.1). Catalysed by muconate cycloisomerase: EJA05_13810.
* trans-3-Chloro-2-propene-1-ol <=> trans-3-Chloroallyl aldehyde. trans-3-Chloro-2-propene-1-ol + NAD+ <=> trans-3-Chloroallyl aldehyde + NADH + H+ (R05233, EC 1.1.1.1). Catalysed by S-(hydroxymethyl)glutathione dehydrogenase / alcohol dehydrogenase: EJA05_21925; alcohol dehydrogenase: EJA05_14525.
* trans-3-Chloroallyl aldehyde <=> trans-3-Chloroacrylic acid. trans-3-Chloroallyl aldehyde + H2O <=> trans-3-Chloroacrylic acid + 2 H+ (R05237, EC 1.2.1.3). Catalysed by aldehyde dehydrogenase (NAD+): EJA05_15305.
* cis-3-Chloro-2-propene-1-ol <=> cis-3-Chloroallyl aldehyde. cis-3-Chloro-2-propene-1-ol + NAD+ <=> cis-3-Chloroallyl aldehyde + NADH + H+ (R05234, EC 1.1.1.1). Catalysed by S-(hydroxymethyl)glutathione dehydrogenase / alcohol dehydrogenase: EJA05_21925; alcohol dehydrogenase: EJA05_14525.
* cis-3-Chloroallyl aldehyde <=> cis-3-Chloroacrylic acid. cis-3-Chloroallyl aldehyde + H2O <=> cis-3-Chloroacrylic acid + 2 H+ (R05238, EC 1.2.1.3). Catalysed by aldehyde dehydrogenase (NAD+): EJA05_15305.
* Phenylacetaldehyde <=> Phenylacetic acid. Phenylacetaldehyde + NAD+ + H2O <=> Phenylacetic acid + NADH + H+ (R02536, EC 1.2.1.39). Catalysed by phenylacetaldehyde dehydrogenase: EJA05_13100, EJA05_14495.
* Benzoylacetyl-CoA <=> Benzoyl-CoA. Benzoylacetyl-CoA + CoA <=> Benzoyl-CoA + Acetyl-CoA (R05506, EC 2.3.1.16). Catalysed by acetyl-CoA acyltransferase: fadA.
* 4-Chlorocatechol <=> 3-Chloro-cis,cis-muconate. 4-Chlorocatechol + Oxygen <=> 3-Chloro-cis,cis-muconate (R04258, EC 1.13.11.1). Catalysed by catechol 1,2-dioxygenase: catA.
* 1-Hydroxymethylnaphthalene <=> 1-Naphthaldehyde. 1-Hydroxymethylnaphthalene + NAD+ <=> 1-Naphthaldehyde + NADH + H+ (R06917, EC 1.1.1.1). Catalysed by S-(hydroxymethyl)glutathione dehydrogenase / alcohol dehydrogenase: EJA05_21925; alcohol dehydrogenase: EJA05_14525.
* (2-Naphthyl)methanol <=> 2-Naphthaldehyde. (2-Naphthyl)methanol + NAD+ <=> 2-Naphthaldehyde + NADH + H+ (R06927, EC 1.1.1.1). Catalysed by S-(hydroxymethyl)glutathione dehydrogenase / alcohol dehydrogenase: EJA05_21925; alcohol dehydrogenase: EJA05_14525.
* 2-Phenylacetamide <=> Phenylacetic acid. 2-Phenylacetamide + H2O <=> Phenylacetic acid + Ammonia (R02540, EC 3.5.1.4). Catalysed by amidase: EJA05_18110.
* Benzamide <=> Benzoate. Benzamide + H2O <=> Benzoate + Ammonia (R05590, EC 3.5.1.4). Catalysed by amidase: EJA05_18110.
* Trinitrotoluene <=> 4-Hydroxylamino-2,6-dinitrotoluene. Trinitrotoluene + 2 NADPH + 2 H+ <=> 4-Hydroxylamino-2,6-dinitrotoluene + 2 NADP+ + H2O (R08014, EC 1.-.-.-). Catalysed by nitroreductase / dihydropteridine reductase: EJA05_15590; N-ethylmaleimide reductase: EJA05_12965.
* Trinitrotoluene <=> 4-Hydroxylamino-2,6-dinitrotoluene. Trinitrotoluene + 2 NADH + 2 H+ <=> 4-Hydroxylamino-2,6-dinitrotoluene + 2 NAD+ + H2O (R08017, EC 1.-.-.-). Catalysed by nitroreductase / dihydropteridine reductase: EJA05_15590; N-ethylmaleimide reductase: EJA05_12965.
* Trinitrotoluene <=> 2-Hydroxylamino-4,6-dinitrotoluene. Trinitrotoluene + 2 NADH + 2 H+ <=> 2-Hydroxylamino-4,6-dinitrotoluene + 2 NAD+ + H2O (R08042, EC 1.-.-.-). Catalysed by nitroreductase / dihydropteridine reductase: EJA05_15590; N-ethylmaleimide reductase: EJA05_12965.
* 2-Fluorobenzoate <=> 2-Fluorocyclohexadiene-cis,cis-1,2-diol-1-carboxylate. 2-Fluorobenzoate + NADH + H+ + Oxygen <=> 2-Fluorocyclohexadiene-cis,cis-1,2-diol-1-carboxylate + NAD+ (R08100, EC 1.14.12.10). Catalysed by benzoate/toluate 1,2-dioxygenase subunit alpha: benA; benzoate/toluate 1,2-dioxygenase subunit beta: benB; benzoate/toluate 1,2-dioxygenase reductase component: EJA05_13825.
* 2-Fluorobenzoate <=> 6-Fluorocyclohexadiene-cis,cis-1,2-diol-1-carboxylate. 2-Fluorobenzoate + NADH + H+ + Oxygen <=> 6-Fluorocyclohexadiene-cis,cis-1,2-diol-1-carboxylate + NAD+ (R08101, EC 1.14.12.10). Catalysed by benzoate/toluate 1,2-dioxygenase subunit alpha: benA; benzoate/toluate 1,2-dioxygenase subunit beta: benB; benzoate/toluate 1,2-dioxygenase reductase component: EJA05_13825.
* 3-Fluorocatechol <=> 2-Fluoro-cis,cis-muconate. 3-Fluorocatechol + Oxygen <=> 2-Fluoro-cis,cis-muconate (R08114, EC 1.13.11.1). Catalysed by catechol 1,2-dioxygenase: catA.
* 4-Fluorocatechol <=> 3-Fluoro-cis,cis-muconate. 4-Fluorocatechol + Oxygen <=> 3-Fluoro-cis,cis-muconate (R08115, EC 1.13.11.1). Catalysed by catechol 1,2-dioxygenase: catA.
* 3-Fluoro-cis,cis-muconate <=> 4-Fluoromuconolactone (R08116, EC 5.5.1.1). Catalysed by muconate cycloisomerase: EJA05_13810.
* 3-Fluorobenzoate <=> 3-Fluorocyclohexadiene-cis,cis-1,2-diol-1-carboxylate. 3-Fluorobenzoate + NADH + Oxygen + H+ <=> 3-Fluorocyclohexadiene-cis,cis-1,2-diol-1-carboxylate + NAD+ (R08108, EC 1.14.12.10). Catalysed by benzoate/toluate 1,2-dioxygenase subunit alpha: benA; benzoate/toluate 1,2-dioxygenase subunit beta: benB; benzoate/toluate 1,2-dioxygenase reductase component: EJA05_13825.
* 3-Fluorocyclohexadiene-cis,cis-1,2-diol-1-carboxylate <=> 3-Fluorocatechol. 3-Fluorocyclohexadiene-cis,cis-1,2-diol-1-carboxylate + NAD+ <=> 3-Fluorocatechol + NADH + CO2 + H+ (R08111, EC 1.3.1.25). Catalysed by dihydroxycyclohexadiene carboxylate dehydrogenase: EJA05_13820.
* 3-Fluorobenzoate <=> 5-Fluorocyclohexadiene-cis,cis-1,2-diol-1-carboxylate. 3-Fluorobenzoate + NADH + H+ + Oxygen <=> 5-Fluorocyclohexadiene-cis,cis-1,2-diol-1-carboxylate + NAD+ (R08109, EC 1.14.12.10). Catalysed by benzoate/toluate 1,2-dioxygenase subunit alpha: benA; benzoate/toluate 1,2-dioxygenase subunit beta: benB; benzoate/toluate 1,2-dioxygenase reductase component: EJA05_13825.
* 5-Fluorocyclohexadiene-cis,cis-1,2-diol-1-carboxylate <=> 4-Fluorocatechol. 5-Fluorocyclohexadiene-cis,cis-1,2-diol-1-carboxylate + NAD+ <=> 4-Fluorocatechol + NADH + CO2 + H+ (R08112, EC 1.3.1.25). Catalysed by dihydroxycyclohexadiene carboxylate dehydrogenase: EJA05_13820.
* 4-Fluorobenzoate <=> 4-Fluorocyclohexadiene-cis,cis-1,2-diol-1-carboxylate. 4-Fluorobenzoate + NADH + H+ + Oxygen <=> 4-Fluorocyclohexadiene-cis,cis-1,2-diol-1-carboxylate + NAD+ (R08110, EC 1.14.12.10). Catalysed by benzoate/toluate 1,2-dioxygenase subunit alpha: benA; benzoate/toluate 1,2-dioxygenase subunit beta: benB; benzoate/toluate 1,2-dioxygenase reductase component: EJA05_13825.
* 4-Fluorocyclohexadiene-cis,cis-1,2-diol-1-carboxylate <=> 4-Fluorocatechol. 4-Fluorocyclohexadiene-cis,cis-1,2-diol-1-carboxylate + NAD+ <=> 4-Fluorocatechol + NADH + CO2 + H+ (R08113, EC 1.3.1.25). Catalysed by dihydroxycyclohexadiene carboxylate dehydrogenase: EJA05_13820.
* L-Fucose <=> L-Fucono-1,5-lactone. L-Fucose + NAD+ <=> L-Fucono-1,5-lactone + NADH + H+ (R08926, EC 1.1.1.122). Catalysed by D-threo-aldose 1-dehydrogenase: EJA05_13325.
* Tetrachlorocatechol <=> Tetrachloro-cis,cis-muconate. Tetrachlorocatechol + Oxygen <=> Tetrachloro-cis,cis-muconate (R09134, EC 1.13.11.1). Catalysed by catechol 1,2-dioxygenase: catA.
* (R)-Lactate <=> Methylglyoxal. (R)-Lactate <=> Methylglyoxal + H2O (R09796, EC 4.2.1.130). Catalysed by D-lactate dehydratase / protein deglycase: hchA (EJA05_13005).
* Methanesulfonic acid <=> Sulfite. Methanesulfonic acid + Reduced FMN + Oxygen <=> FMN + Sulfite + H2O + Formaldehyde (R10206, EC 1.14.14.34, 1.14.14.5). Catalysed by FMN reductase: EJA05_01245; alkanesulfonate monooxygenase: ssuD (EJA05_01255), EJA05_11890, EJA05_11915, EJA05_11940.
* 3,24-Dioxocholest-4-en-26-oyl-CoA <=> 3-Oxochol-4-en-24-oyl-CoA. 3,24-Dioxocholest-4-en-26-oyl-CoA + CoA <=> 3-Oxochol-4-en-24-oyl-CoA + Propanoyl-CoA (R13467, EC 2.3.1.16). Catalysed by acetyl-CoA acyltransferase: fadA.
* 3,22-Dioxochol-4-en-24-oyl-CoA <=> 3-Oxopregnene-20-carboxyl-CoA. 3,22-Dioxochol-4-en-24-oyl-CoA + CoA <=> 3-Oxopregnene-20-carboxyl-CoA + Acetyl-CoA (R13471, EC 2.3.1.16). Catalysed by acetyl-CoA acyltransferase: fadA.
* 3-[(3aS,4S,5R,7aS)-5-Hydroxy-7a-methyl-1-oxooctahydro-1H-inden-4-yl]-3-oxopropanoyl-CoA <=> (3aS,4S,5R,7aS)-5-Hydroxy-7a-methyl-1-oxooctahydro-1H-indene-4-carboxyl-CoA + Acetyl-CoA. 3-[(3aS,4S,5R,7aS)-5-Hydroxy-7a-methyl-1-oxooctahydro-1H-inden-4-yl]-3-oxopropanoyl-CoA + CoA <=> (3aS,4S,5R,7aS)-5-Hydroxy-7a-methyl-1-oxooctahydro-1H-indene-4-carboxyl-CoA + Acetyl-CoA (R13479, EC 2.3.1.16). Catalysed by acetyl-CoA acyltransferase: fadA.
* 9-Carboxy-6-methyl-3,7-dioxononanoyl-CoA <=> 7-Carboxy-4-methyl-5-oxoheptanoyl-CoA. 9-Carboxy-6-methyl-3,7-dioxononanoyl-CoA + CoA <=> 7-Carboxy-4-methyl-5-oxoheptanoyl-CoA + Acetyl-CoA (R13483, EC 2.3.1.16). Catalysed by acetyl-CoA acyltransferase: fadA.

Other genes on the map
* fdx (EJA05_23160): ISC system 2Fe-2S type ferredoxin [K04755]

Modules complete in this genome
* Pentose phosphate pathway (Pentose phosphate cycle) (M00004)
* Pentose phosphate pathway, oxidative phase, glucose-6P => ribulose-5P (M00006)
* Pentose phosphate pathway, non-oxidative phase, fructose-6P => ribose-5P (M00007)
* Entner-Doudoroff pathway, glucose-6P => glyceraldehyde-3P + pyruvate (M00008)
* Assimilatory sulfate reduction, sulfate => H2S (M00176)
* Homoprotocatechuate degradation, homoprotocatechuate => 2-oxohept-3-enedioate (M00533)
* Benzoate degradation, benzoate => catechol / methylbenzoate => methylcatechol (M00551)
* Catechol ortho-cleavage, catechol => 3-oxoadipate (M00568)
* CAM (Crassulacean acid metabolism), dark (M00168)
* Lysine degradation, bacteria, L-lysine => glutarate => succinate/acetyl-CoA (M00957)
* Methylcitrate cycle (M00982)

Related pathways
* Glycolysis / Gluconeogenesis; Citrate cycle (TCA cycle); Pentose phosphate pathway; Pentose and glucuronate interconversions; Fructose and mannose metabolism; Ascorbate and aldarate metabolism; Purine metabolism; Glycine, serine and threonine metabolism; Lysine biosynthesis; Lysine degradation; Tyrosine metabolism; Phenylalanine metabolism; Chlorocyclohexane and chlorobenzene degradation; Benzoate degradation; Fluorobenzoate degradation; Phosphonate and phosphinate metabolism; Inositol phosphate metabolism; Pyruvate metabolism; Xylene degradation; Toluene degradation; Chloroalkane and chloroalkene degradation; Naphthalene degradation; Aminobenzoate degradation; Glyoxylate and dicarboxylate metabolism; Nitrotoluene degradation; Styrene degradation; Methane metabolism; Carbon fixation by Calvin cycle; Other carbon fixation pathways; Vitamin B6 metabolism; Nicotinate and nicotinamide metabolism; Pinene, camphor and geraniol degradation; Nitrogen metabolism; Sulfur metabolism; Caprolactam degradation; Steroid degradation
